One subsystem of AGORA2 Staphylococcus aureus subsp aureus CIG1524, a genome-scale metabolic model of Staphylococcus aureus subsp aureus CIG1524, version 2.01: 7 reactions and 8 genes.

1. Formate Dehydrogenase, EC 1.2.1.2
   Formate + NAD+ → CO2 + NADH  (cytosol)
   Genes: DH38_RS04805 or DH38_RS04665
   Rhea 15988; KEGG R00519; MetaNetX MNXR99475

2. Glycoaldehyde:CO2 ligase, EC 4.1.1.40
   CO2 + glycolaldehyde → H+ + 3-hydroxypyruvate  (cytosol)
   MetaNetX MNXR3013

3. glu-L[c]:ferredoxin oxidoreductase (transaminating), EC 1.4.7.1
   Oxidized ferredoxin + 2 L-glutamate ⇌ 2-Oxoglutarate + Reduced ferredoxin + L-glutamine  (cytosol)
   Genes: 931454.3.286_5.peg
   MetaNetX MNXR35431

4. Glyoxylate Oxidase
   glyoxylate + H2O + NAD+ → 2 H+ + NADH + oxalate(2-)  (cytosol)
   Genes: DH38_RS16510 or DH38_RS15605
   MetaNetX MNXR100304

5. Glycolate dehydrogenase (NAD), EC 1.1.1.26
   glyoxylate + H+ + NADH → glycolate + NAD+  (cytosol)
   Genes: (DH38_RS04780 or DH38_RS10560) and (DH38_RS10560 or DH38_RS04780)
   MetaNetX MNXR2759

6. Glycolate Dehydrogenase (NADP), EC 1.1.1.79
   glyoxylate + H+ + NADPH → glycolate + NADP+  (cytosol)
   Genes: (DH38_RS04780 or DH38_RS10560) and (DH38_RS04780 or DH38_RS10560)
   Rhea 10995; KEGG R00465; MetaNetX MNXR100332

7. Phosphoglycolate Phosphatase, EC 3.1.3.18
   2-phosphonatoglycolate(3-) + H2O → glycolate + phosphate  (cytosol)
   Genes: DH38_RS04860
   MetaNetX MNXR4193

Genes: DH38_RS04805, DH38_RS04665, 931454.3.286_5.peg, DH38_RS16510, DH38_RS15605, DH38_RS04780, DH38_RS10560, DH38_RS04860

Subsystem: Glyoxylate and dicarboxylate metabolism